Lysine degradation in Liquorilactobacillus satsumensis DSM 16230 = JCM 12392
Subsystem of Lactobacillus satsumensis DSM 16230 = JCM 12392 (Tjmoutinho/Lactobacillus), a genome-scale metabolic model of Liquorilactobacillus satsumensis DSM 16230 = JCM 12392. It holds 3 reactions and 4 genes.
The model file names no subsystems; reactions are grouped by the subsystem or pathway that their identifiers have in BiGG, VMH, KEGG or MetaCyc, so a group may be only a fragment of its pathway.

- L-3-Aminobutyryl-CoA ⇌ NH3 + H+ + Crotonyl-CoA in the cytosol. L-3-Aminobutyryl-CoA ammonia-lyase (EC 4.3.1.14), encoded by 1423801_._3_._peg_._363 or 1423801_._3_._peg_._364.
- 2-Oxo-6-aminocaproate → H2O + H+ + delta1-Piperideine-2-carboxylate in the cytosol. 6-Amino-2-oxohexanoate cyclation, no gene assigned.
- H2O + NADP + Lysopine ⇌ NADPH + Pyruvate + L-Lysine + H+ in the cytosol. N2-(D-1-carboxylethyl)-L-lysine:NADP+ oxidoreductase (L-lysine-forming) (EC 1.5.1.16), encoded by 1423801_._3_._peg_._3028 or 1423801_._3_._peg_._3029.